Lactobacillus johnsonii strain W1 (Tjmoutinho/Lactobacillus): Glycolysis / Gluconeogenesis
Organism: Lactobacillus johnsonii
18 reactions and 25 genes.
The model file names no subsystems; reactions are grouped by the subsystem or pathway that their identifiers have in BiGG, VMH, KEGG or MetaCyc, so a group may be only a fragment of its pathway.

1. ATP:oxaloacetate carboxy-lyase (transphosphorylating;phosphoenolpyruvate-forming), EC 4.1.1.49
   ATP + Oxaloacetate → ADP + CO2 + Phosphoenolpyruvate  (cytosol)
   Genes: 33959_._153_._peg_._464

2. ITP:oxaloacetate carboxy-lyase (adding ITP; phosphoenolpyruvate-forming), EC 4.1.1.32
   Oxaloacetate + ITP ⇌ CO2 + Phosphoenolpyruvate + IDP  (cytosol)
   Genes: 33959_._153_._peg_._1589

3. ATP:pyruvate 2-O-phosphotransferase, EC 2.7.1.40
   ATP + Pyruvate ⇌ ADP + Phosphoenolpyruvate + H+  (cytosol)
   Genes: 33959_._153_._peg_._228

4. 2-phospho-D-glycerate hydro-lyase (phosphoenolpyruvate-forming), EC 4.2.1.11
   2-Phospho-D-glycerate ⇌ H2O + Phosphoenolpyruvate  (cytosol)
   Genes: 33959_._153_._peg_._1562 or 33959_._153_._peg_._876

5. Salicin 6-phosphate glucohydrolase, EC 3.2.1.86
   H2O + Salicin-6P → beta-D-Glucose 6-phosphate + Saligenin  (cytosol)
   Genes: (33959_._153_._peg_._1159 or 33959_._153_._peg_._360 or 33959_._153_._peg_._411 or 33959_._153_._peg_._417 or 33959_._153_._peg_._422 or 33959_._153_._peg_._685) or (33959_._153_._peg_._1159 or 33959_._153_._peg_._360 or 33959_._153_._peg_._411 or 33959_._153_._peg_._417 or 33959_._153_._peg_._422 or 33959_._153_._peg_._685)

6. beta-D-Glucose 6-phosphate ketol-isomerase, EC 5.3.1.9
   beta-D-Glucose 6-phosphate ⇌ D-fructose-6-phosphate  (cytosol)
   Genes: 33959_._153_._peg_._1609

7. alpha-D-Glucose 6-phosphate ketol-isomerase, EC 5.1.3.15, 5.3.1.9
   D-glucose-6-phosphate ⇌ beta-D-Glucose 6-phosphate  (cytosol)
   Genes: 33959_._153_._peg_._1609

8. D-Glyceraldehyde-3-phosphate:NAD+ oxidoreductase(phosphorylating), EC 1.2.1.12, 1.2.1.59
   NAD + Phosphate + Glyceraldehyde3-phosphate ⇌ NADH + H+ + 1,3-Bisphospho-D-glycerate  (cytosol)
   Genes: 33959_._153_._peg_._1559

9. ATP:3-phospho-D-glycerate 1-phosphotransferase, EC 2.7.2.3
   ATP + 3-Phosphoglycerate ⇌ ADP + 1,3-Bisphospho-D-glycerate  (cytosol)
   Genes: 33959_._153_._peg_._1560

10. GTP:oxaloacetate carboxy-lyase (adding GTP;phosphoenolpyruvate-forming), EC 4.1.1.32
   Oxaloacetate + GTP → CO2 + GDP + Phosphoenolpyruvate  (cytosol)
   Genes: 33959_._153_._peg_._1589

11. (S)-Lactate:NAD+ oxidoreductase, EC 1.1.1.27
   NAD + L-Lactate ⇌ NADH + Pyruvate + H+  (cytosol)
   Genes: (33959_._153_._peg_._1354 or 33959_._153_._peg_._1988 or 33959_._153_._peg_._208 or 33959_._153_._peg_._854) or (33959_._153_._peg_._1354 or 33959_._153_._peg_._1988 or 33959_._153_._peg_._208 or 33959_._153_._peg_._854)

12. pyruvate:thiamin diphosphate acetaldehydetransferase (decarboxylating), EC 1.2.4.1, 2.2.1.6, 4.1.1.1
   Pyruvate + TPP + H+ → CO2 + 2-Hydroxyethyl-ThPP  (cytosol)
   Genes: 33959_._153_._peg_._1233

13. D-glyceraldehyde-3-phosphate aldose-ketose-isomerase, EC 5.3.1.1
   Glyceraldehyde3-phosphate ⇌ Glycerone-phosphate  (cytosol)
   Genes: 33959_._153_._peg_._1561

14. Arbutin 6-phosphate glucohydrolase, EC 3.2.1.86
   H2O + Arbutin-6P → Quinol + beta-D-Glucose 6-phosphate  (cytosol)
   Genes: (33959_._153_._peg_._1159 or 33959_._153_._peg_._360 or 33959_._153_._peg_._411 or 33959_._153_._peg_._417 or 33959_._153_._peg_._422 or 33959_._153_._peg_._685) or (33959_._153_._peg_._1159 or 33959_._153_._peg_._360 or 33959_._153_._peg_._411 or 33959_._153_._peg_._417 or 33959_._153_._peg_._422 or 33959_._153_._peg_._685)

15. 2-Phospho-D-glycerate 2,3-phosphomutase, EC 5.4.2.1, 5.4.2.11, 5.4.2.12
   2-Phospho-D-glycerate ⇌ 3-Phosphoglycerate  (cytosol)
   Genes: 33959_._153_._peg_._1918 or 33959_._153_._peg_._447

16. Ethanol:NAD+ oxidoreductase, EC 1.1.1.1, 1.1.1.71
   NAD + Ethanol ⇌ NADH + H+ + Acetaldehyde  (cytosol)
   Genes: 33959_._153_._peg_._1337 or 33959_._153_._peg_._1337

17. alpha-D-Glucose 1-phosphate 1,6-phosphomutase, EC 5.4.2.2, 5.4.2.5
   Glucose-1-phosphate ⇌ D-glucose-6-phosphate  (cytosol)
   Genes: 33959_._153_._peg_._391

18. D-glucose 1-epimerase, EC 5.1.3.3
   D-Glucose ⇌ beta-D-Glucose  (cytosol)
   Genes: 33959_._153_._peg_._1548

Genes: 33959_._153_._peg_._464, 33959_._153_._peg_._1589, 33959_._153_._peg_._228, 33959_._153_._peg_._1159, 33959_._153_._peg_._360, 33959_._153_._peg_._411, 33959_._153_._peg_._417, 33959_._153_._peg_._422, 33959_._153_._peg_._685, 33959_._153_._peg_._1559, 33959_._153_._peg_._1609, 33959_._153_._peg_._1354, 33959_._153_._peg_._1988, 33959_._153_._peg_._208, 33959_._153_._peg_._854, 33959_._153_._peg_._1561, 33959_._153_._peg_._1560, 33959_._153_._peg_._1918, 33959_._153_._peg_._447, 33959_._153_._peg_._1337, 33959_._153_._peg_._1233, 33959_._153_._peg_._1562, 33959_._153_._peg_._876, 33959_._153_._peg_._391, 33959_._153_._peg_._1548